Methane metabolism in Clostridium botulinum (strain H04402 065 / Type A5)
Subsystem of Path2Models BMID000000142836, a genome-scale metabolic model of Clostridium botulinum (strain H04402 065 / Type A5). It holds 19 reactions and 31 genes.
The model assigns no subsystems; reactions are grouped by the KEGG pathway of their KEGG reaction, so a group may be only a fragment of its pathway. Arrows are two-way because the pipeline did not curate directions.

- D-fructofuranose 1,6-bisphosphate(4-) <-> D-glyceraldehyde 3-phosphate + glycerone phosphate in the intracellular. D-fructose-1,6-bisphosphate D-glyceraldehyde-3-phosphate-lyase (glycerone-phosphate-forming) (EC 4.1.2.13), encoded by H04402_00182. KEGG R01068, R01070.
- H(+) + ADP + glycerone phosphate <-> ATP + glycerone in the intracellular. ATP:glycerone phosphotransferase (EC 2.7.1.29), encoded by H04402_01046. KEGG R01011.
- H(+) + D-fructofuranose 1,6-bisphosphate(4-) + ADP <-> ATP + beta-D-fructofuranose 6-phosphate(2-) in the intracellular. ATP:D-fructose-6-phosphate 1-phosphotransferase (EC 2.7.1.11), encoded by H04402_02018 or H04402_03472 or H04402_00540 or H04402_02709. KEGG R00756, R04779.
- H2O + D-fructofuranose 1,6-bisphosphate(4-) <-> beta-D-fructofuranose 6-phosphate(2-) + phosphate in the intracellular. D-Fructose-1,6-bisphosphate 1-phosphohydrolase (EC 3.1.3.11), encoded by H04402_00540 or H04402_02709 or H04402_02018 or H04402_03472. KEGG R00762, R04780.
- H(+) + NADH(2-) + 3-phospho-hydroxypyruvate <-> 3-phospho-D-glycerate + NAD(+) in the intracellular. 3-Phospho-D-glycerate:NAD+ 2-oxidoreductase (EC 1.1.1.95), encoded by H04402_01201. KEGG R01513.
- 3-phospho-D-glycerate <-> 2-phospho-D-glycerate in the intracellular. 2-Phospho-D-glycerate 2,3-phosphomutase (EC 5.4.2.1, 5.4.2.4), encoded by H04402_00218. KEGG R01518.
- H2O + phosphoenolpyruvate <-> 2-phospho-D-glycerate in the intracellular. 2-phospho-D-glycerate hydro-lyase (phosphoenolpyruvate-forming) (EC 4.2.1.11), encoded by H04402_00219. KEGG R00658.
- CoA + acetyl phosphate(2-) <-> acetyl-CoA(4-) + phosphate in the intracellular. acetyl-CoA:phosphate acetyltransferase (EC 2.3.1.8), encoded by H04402_02112 or H04402_02487. KEGG R00230.
- H(+) + CO(2) + reduced ferredoxin + acetyl-CoA(4-) <-> CoA + oxidized ferredoxin + pyruvate in the intracellular. pyruvate:ferredoxin 2-oxidoreductase (CoA-acetylating) (EC 1.2.7.-, 1.2.7.1), encoded by H04402_01263 or H04402_02840 or H04402_00775 or H04402_01702 or H04402_01703 or H04402_01705 or H04402_01706 or H04402_02123 or H04402_03270 or H04402_03303. KEGG R01196.
- CO(2) + reduced ferredoxin <-> oxidized ferredoxin + H2O + carbon monoxide(1+) in the intracellular. carbon-monoxide,water:ferredoxin oxidoreductase (EC 1.2.7.4), encoded by H04402_00251 or H04402_01358 or H04402_01401 or H04402_02230. KEGG R07157.
- H(+) + acetyl-CoA(4-) + 5,6,7,8-tetrahydromethanopterin(3-) <-> CoA + 5-methyl-5,6,7,8-tetrahydromethanopterin + carbon monoxide(1+) in the intracellular. carbon monoxide dehydrogenase/acetyl-CoA synthase (CODH/ACS) (EC 1.2.7.4, 1.2.99.2, 2.1.1.245, 2.3.1.-, 2.3.1.169), encoded by H04402_00251 or H04402_01358 or H04402_01401 or H04402_02230. KEGG R09096.
- H2O + pyruvate + ATP <-> 2 H(+) + AMP + phosphoenolpyruvate + phosphate in the intracellular. ATP:pyruvate,water phosphotransferase (EC 2.7.9.2), encoded by H04402_03471. KEGG R00199.
- acetyl phosphate(2-) + ADP <-> acetate + ATP in the intracellular. ATP:acetate phosphotransferase (EC 2.7.2.1, 2.7.2.15), encoded by H04402_02486. KEGG R00315.
- (2R)-2-O-phosphonato-3-sulfonatolactate(4-) + H2O <-> (R)-3-sulfolactate + phosphate in the intracellular. (R)-2-phospho-3-sulfolactate phosphohydrolase (EC 3.1.3.71), encoded by H04402_03655. KEGG R05789.
- (6R)-5,10-methylenetetrahydrofolate + H2O + glycine <-> L-serine + (6S)-5,6,7,8-tetrahydrofolate in the intracellular. 5,10-Methylenetetrahydrofolate:glycine hydroxymethyltransferase (EC 2.1.2.1), encoded by H04402_02685 or H04402_00771. KEGG R00945.
- H2O + glycine + 5,10-methylenetetrahydromethanopterin(3-) <-> L-serine + 5,6,7,8-tetrahydromethanopterin(3-) in the intracellular. 5,10-methylenetetrahydromethanopterin:glycine hydroxymethyltransferase (EC 2.1.2.-, 2.1.2.1), encoded by H04402_02685. KEGG R09099.
- L-serine + glyoxylate <-> glycine + 3-hydroxypyruvate in the intracellular. L-Serine:glyoxylate aminotransferase (EC 2.6.1.45), encoded by H04402_02685. KEGG R00588.
- N-formylmethanofuran(5-) + H2O <-> methanofuranate(4-) + formate in the intracellular. R08060 (EC 1.2.99.5), encoded by H04402_01745. KEGG R08060.
- 4 H(+) + methanofuranate(4-) + CO(2) + AH2 <-> N-formylmethanofuran(5-) + H2O + an oxidized electron acceptor in the intracellular. Formylmethanofuran:(acceptor) oxidoreductase (EC 1.2.99.5), encoded by H04402_01745. KEGG R03015.

Genes: H04402_00182, H04402_00219, H04402_00218, H04402_02018, H04402_03472, H04402_00540, H04402_02709, H04402_01201, H04402_02685, H04402_00771, H04402_02112, H04402_02487, H04402_02486, H04402_01046, H04402_00251, H04402_01358, H04402_01401, H04402_02230, H04402_01745, H04402_03655, H04402_01263, H04402_02840, H04402_00775, H04402_01702, H04402_01703, H04402_01705, H04402_01706, H04402_02123, H04402_03270, H04402_03303, H04402_03471